iCN718 strain model 470.771: Glycerolipid metabolism
Organism: Acinetobacter baumannii strain 470.771
7 reactions and 10 genes.

- D-Glyceraldehyde + H2O + NAD+ <=> (R)-Glycerate + 2 H+ + NADH in the cytosol. D-Glyceraldehyde dehydrogenase (EC 1.2.1.3), encoded by ABAYE1028 or ABAYE1460 or ABAYE2333 or ABAYE2837.
- ATP C10H12N5O13P3 + (R)-Glycerate <=> 3-Phospho-D-glycerate + ADP C10H12N5O10P2 + H+ in the cytosol. Glycerate kinase (EC 2.7.1.31), encoded by ABAYE0849.
- ATP C10H12N5O13P3 + Glycerol => ADP C10H12N5O10P2 + Glycerol 3-phosphate + H+ in the cytosol. Glycerol kinase (EC 2.7.1.30), encoded by ABAYE0816.
- Acetyl-CoA + Glycerol 3-phosphate => 1-acyl-sn-glycerol 3-phosphate + CoA in the cytosol. G3PA, encoded by ABAYE0397.
- Triacylglycerol => 1,2-Diacyl-sn-glycerol (dihexadecanoyl, n-C16:0) + 0.041 Beta hydroxy dodecanoic acid + 0.015 Decanoic acid + 0.048 Dodecanoic acid + 0.017 Heptadecanoic acid + 0.016 Heptadecenoic acid + 0.281 Hexadecanoic acid + 0.192 Hexadecenoic acid + 0.008 Octadecanoic acid + 0.375 Octadecenoic acid + 0.003 Pentadecanoic acid + 0.003 Tetradecanoic acid in the cytosol. TRILIP, encoded by ABAYE0325 or ABAYE2810.
- 1,2-Diacyl-sn-glycerol (dihexadecanoyl, n-C16:0) => Acylglycerol + 0.041 Beta hydroxy dodecanoic acid + 0.015 Decanoic acid + 0.048 Dodecanoic acid + 0.017 Heptadecanoic acid + 0.016 Heptadecenoic acid + 0.281 Hexadecanoic acid + 0.192 Hexadecenoic acid + 0.008 Octadecanoic acid + 0.375 Octadecenoic acid + 0.003 Pentadecanoic acid + 0.003 Tetradecanoic acid in the cytosol. DILIP, encoded by ABAYE0325 or ABAYE2810.
- CoA + Triacylglycerol => 1,2-Diacyl-sn-glycerol (dihexadecanoyl, n-C16:0) + 0.041 Beta hydroxy dodecanoic acid + 0.015 Decanoic acid + 0.048 Dodecanoic acid + 0.017 Heptadecanoic acid + 0.016 Heptadecenoic acid + 0.281 Hexadecanoic acid + 0.192 Hexadecenoic acid + 0.008 Octadecanoic acid + 0.375 Octadecenoic acid + 0.003 Pentadecanoic acid + 0.003 Tetradecanoic acid in the cytosol. BIWLIP, encoded by ABAYE0708.

Genes: ABAYE0849, ABAYE1028, ABAYE1460, ABAYE2333, ABAYE2837, ABAYE0816, ABAYE0325, ABAYE2810, ABAYE0708, ABAYE0397